One subsystem of EMBL GEMs Murdochiella massiliensis SIT12, a genome-scale metabolic model of Murdochiella massiliensis SIT12: 4 reactions and 1 gene.
The model file names no subsystems; reactions are grouped by the subsystem or pathway that their identifiers have in BiGG, VMH, KEGG or MetaCyc, so a group may be only a fragment of its pathway.

- 2,3-Dihydrodipicolinate + H+ + NADH <=> NAD+ + 2,3,4,5-Tetrahydrodipicolinate in the cytosol. Dihydrodipicolinate reductase (NADH) reversible (EC 1.3.1.26), no gene assigned.
- Acetyl-CoA + H2O + 2,3,4,5-Tetrahydrodipicolinate => CoA + N-Acetyl-L-2-amino-6-oxopimelate in the cytosol. L-2,3,4,5-tetrahydrodipicolinate N2-acetyltransferase (EC 2.3.1.89), encoded by WP_066925787.1.
- L-Glutamate + N-Acetyl-L-2-amino-6-oxopimelate <=> 2-Oxoglutarate + N6-Acetyl-LL-2,6-diaminoheptanedioate in the cytosol. E N-acetyl-L,L-diaminopimelate aminotransferase (EC 2.6.1.-), no gene assigned.
- H2O + N6-Acetyl-LL-2,6-diaminoheptanedioate <=> LL-2,6-Diaminoheptanedioate + Acetate in the cytosol. N-acetyl-L,L-diaminopimelate deacetylase (EC 3.5.1.47), no gene assigned.

Subsystem: Lysine biosynthesis